One subsystem of AGORA2 Staphylococcus aureus subsp aureus JH9, a genome-scale metabolic model of Staphylococcus aureus subsp aureus JH9, version 2.01: 10 reactions and 9 genes.

- 5-amino-1-(5-phospho-D-ribosyl)imidazole-4-carboxylate + H+ → 5-amino-1-(5-phospho-D-ribosyl)imidazole + CO2 in the cytosol. 5aizc decarboxylase (EC 4.1.1.21), encoded by (SAURJH9_RS05975 and SAURJH9_RS05970) or SAURJH9_RS05975 or SAURJH9_RS05970.
- Adenosine + H2O → Adenine + D-ribose in the cytosol. adenosine hydrolase (EC 3.2.2.8), encoded by SAURJH9_RS01200.
- 2-deoxyadenosine + phosphate ⇌ 2-Deoxy-D-ribose 1-phosphate + Adenine in the cytosol. Purine-Nucleoside Phosphorylase (Deoxyadenosine) (EC 2.4.2.1), encoded by SAURJH9_RS00650 or SAURJH9_RS11795.
- Deoxyguanosine + phosphate ⇌ 2-Deoxy-D-ribose 1-phosphate + Guanine in the cytosol. Purine-Nucleoside Phosphorylase (Deoxyguanosine) (EC 2.4.2.1, 2.4.2.4), encoded by SAURJH9_RS11795 or SAURJH9_RS00650.
- Deoxyinosine + phosphate ⇌ 2-Deoxy-D-ribose 1-phosphate + Hypoxanthine in the cytosol. Purine-Nucleoside Phosphorylase (Deoxyinosine) (EC 2.4.2.1, 2.4.2.4), encoded by SAURJH9_RS00650 or SAURJH9_RS11795.
- Inosine + phosphate ⇌ Hypoxanthine + alpha-D-Ribose 1-phosphate in the cytosol. Purine-Nucleoside Phosphorylase (Inosine) (EC 2.4.2.1, 2.4.2.15), encoded by SAURJH9_RS11795 or SAURJH9_RS00650.
- Guanosine + phosphate ⇌ Guanine + alpha-D-Ribose 1-phosphate in the cytosol. Purine-Nucleoside Phosphorylase (Guanosine) (EC 2.4.2.1, 2.4.2.15), encoded by SAURJH9_RS11795 or SAURJH9_RS00650.
- H2O + IMP → Inosine + phosphate in the cytosol. 5-Nucleotidase (IMP) (EC 3.1.3.5, 3.1.3.99), encoded by SAURJH9_RS00125.
- 5-Phospho-alpha-D-ribose 1-diphosphate + Xanthine → Diphosphate + Xanthosine 5-phosphate in the cytosol. xanthine phosphoribosyltransferase (EC 2.4.2.22, 2.4.2.8), encoded by 359786.13.483.peg.
- Diphosphate + Xanthosine 5-phosphate ⇌ 5-Phospho-alpha-D-ribose 1-diphosphate + Xanthine in the cytosol. Xanthine phosphoribosyltransferase, reversible (EC 2.4.2.22, 2.4.2.8), encoded by SAURJH9_RS02815 or SAURJH9_RS02265.

Subsystem: Purine catabolism